Organism: Mus musculus
Category: Metabolite Pathway / Metabolic
Propagated by homology from SMP0020898

Summary:
A triglyceride (TG, triacylglycerol, TAG, or triacylglyceride) is an ester derived from glycerol and three fatty acids. Triglycerides are the main constituents of body fat in humans and other animals, as well as vegetable fat. They are also present in the blood to enable the bidirectional transference of adipose fat and blood glucose from the liver, and are a major component of human skin oils (Wikipedia). De novo biosynthesis of triglycerides is also known as the phosphatidic acid pathway, and it is mainly associated with the liver and adipose tissue. All membrane-localized enzymes are coloured dark green in the image. First, dihydroxyacetone phosphate (or glycerone phosphate) from glycolysis is used by the cytosolic enzyme glycerol-3-phosphate dehydrogenase [NAD(+)] to synthesize sn-glycerol 3-phosphate. Second, the mitochondrial outer membrane enzyme glycerol-3-phosphate acyltransferase esterifies an acyl-group to the sn-1 position of sn-glycerol 3-phosphate to form 1-acyl-sn-glycerol 3-phosphate (lysophosphatidic acid or LPA). The next three steps are localized to the endoplasmic reticulum membrane. The enzyme 1-acyl-sn-glycerol-3-phosphate acyltransferase converts LPA into phosphatidic acid (1,2-diacyl-sn-glycerol 3-phosphate) by esterifying an acyl-group to the sn-2 position of the glycerol backbone. Next, magnesium-dependent phosphatidate phosphatase catalyzes the conversion of phosphatidic acid into diacylglycerol. Last, the enzyme diacylglycerol O-acyltransferase synthesizes triacylglycerol from diacylglycerol and a fatty acyl-CoA.

Steps:
1. NADH + Dihydroxyacetone phosphate + Hydrogen Ion => NAD + Glycerol 3-phosphate; catalysed by Glycerol-3-phosphate dehydrogenase [NAD(+)], cytoplasmic (Gpd1)
2. Myristoleoyl-CoA + Glycerol 3-phosphate => Coenzyme A + LPA(14:1(9Z)/0:0); catalysed by Glycerol-3-phosphate acyltransferase 1, mitochondrial (Gpam)
3. Transport: LPA(14:1(9Z)/0:0) [Mitochondrial Outer Membrane] => LPA(14:1(9Z)/0:0) [Endoplasmic Reticulum Membrane]
4. Meadoyl-CoA + LPA(14:1(9Z)/0:0) => Coenzyme A + PA(14:1(9Z)/20:3(5Z,8Z,11Z)); catalysed by 1-acyl-sn-glycerol-3-phosphate acyltransferase beta (Agpat2)
5. Water + PA(14:1(9Z)/20:3(5Z,8Z,11Z)) => DG(14:1(9Z)/20:3(5Z,8Z,11Z)/0:0) + Phosphate; catalysed by Phosphatidate phosphatase LPIN1 (Lpin1)
6. Docosahexaenoyl-CoA + DG(14:1(9Z)/20:3(5Z,8Z,11Z)/0:0) => Coenzyme A + TG(14:1(9Z)/20:3(5Z,8Z,11Z)/22:6(4Z,7Z,10Z,13Z,16Z,19Z)); catalysed by Diacylglycerol O-acyltransferase 1 (Dgat1)

Linked pathways:
Glycolysis via Dihydroxyacetone phosphate

Proteins:
Diacylglycerol O-acyltransferase 1 (Dgat1, Q9Z2A7); Glycerol-3-phosphate acyltransferase 1, mitochondrial (Gpam, Q61586); Phosphatidate phosphatase LPIN1 (Lpin1, Q91ZP3); 1-acyl-sn-glycerol-3-phosphate acyltransferase beta (Agpat2, Q8K3K7); Glycerol-3-phosphate dehydrogenase [NAD(+)], cytoplasmic (Gpd1, P13707)

Metabolites:
Coenzyme A; DG(14:1(9Z)/20:3(5Z,8Z,11Z)/0:0); Dihydroxyacetone phosphate; Docosahexaenoyl-CoA; Glycerol 3-phosphate; Hydrogen Ion; LPA(14:1(9Z)/0:0); Meadoyl-CoA; Myristoleoyl-CoA; NAD; NADH; PA(14:1(9Z)/20:3(5Z,8Z,11Z)); Phosphate; TG(14:1(9Z)/20:3(5Z,8Z,11Z)/22:6(4Z,7Z,10Z,13Z,16Z,19Z)); Water

References:
PMID 8944226, PMID 3027100, PMID 3755721, PMID 3015943, PMID 11792863, PMID 11138012, PMID 16141072

Pathway: De Novo Triacylglycerol Biosynthesis TG(14:1(9Z)/20:3(5Z,8Z,11Z)/22:6(4Z,7Z,10Z,13Z,16Z,19Z)) (SMP0064650, PW065660)